Glycine, serine and threonine metabolism in Psychroflexus torquis (strain ATCC 700755 / ACAM 623)
Subsystem of Path2Models BMID000000142703, a genome-scale metabolic model of Psychroflexus torquis (strain ATCC 700755 / ACAM 623). It holds 27 reactions and 30 genes.
The model assigns no subsystems; reactions are grouped by the KEGG pathway of their KEGG reaction, so a group may be only a fragment of its pathway. Arrows are two-way because the pipeline did not curate directions.

1. L-serine hydro-lyase (adding homocysteine; L-cystathionine-forming) (MNXR1363_i), EC 4.2.1.22
   H2O + L-cystathionine dizwitterion ⇌ homocysteine zwitterion + L-serine  (intracellular)
   Genes: P700755_000665 or P700755_003414

2. 5,10-Methylenetetrahydrofolate:glycine hydroxymethyltransferase (MNXR2619_i), EC 2.1.2.1
   (6R)-5,10-methylenetetrahydrofolate + H2O + glycine ⇌ L-serine + (6S)-5,6,7,8-tetrahydrofolate  (intracellular)
   Genes: P700755_000499 or P700755_000191

3. L-serine ammonia-lyase (MNXR4812_i), EC 4.2.1.13, 4.3.1.15, 4.3.1.17, 4.3.1.19
   NH4(+) + pyruvate ⇌ L-serine  (intracellular)
   Genes: P700755_000363 or P700755_002873 or P700755_000063

4. CDP-diacylglycerol:L-serine 3-phosphatidyltransferase (MNXR58187_i), EC 2.7.8.8
   H(+) + CMP + 3-sn-phosphatidyl-L-serine ⇌ a CDP-diacylglycerol + L-serine  (intracellular)
   Genes: P700755_002883

5. L-serine hydro-lyase [adding 1-C-(indol-3-yl)glycerol 3-phosphate; L-tryptophan and glyceraldehyde-3-phosphate-forming] (MNXR5139_i), EC 4.2.1.20
   H2O + D-glyceraldehyde 3-phosphate + L-tryptophan zwitterion ⇌ L-serine + (1S,2R)-1-C-(indol-3-yl)glycerol 3-phosphate(2-)  (intracellular)
   Genes: P700755_002554 or P700755_002555

6. L-serine hydro-lyase (adding hydrogen sulfide, L-cysteine-forming) (MNXR35532_i), EC 4.2.1.22, 4.4.1.1
   H2O + L-cysteine zwitterion ⇌ H(+) + L-serine + hydrogen sulfide  (intracellular)
   Genes: P700755_000665 or P700755_003414

7. L-Serine:glyoxylate aminotransferase (MNXR5465_i), EC 2.6.1.45
   L-serine + glyoxylate ⇌ glycine + 3-hydroxypyruvate  (intracellular)
   Genes: P700755_000499

8. L-Allothreonine acetaldehyde-lyase (MNXR5056_i), EC 4.1.2.48, 4.1.2.49, 4.1.2.5
   glycine + acetaldehyde ⇌ L-allothreonine zwitterion  (intracellular)
   Genes: P700755_000504

9. L-threonine acetaldehyde-lyase (glycine-forming) (MNXR5055_i), EC 4.1.2.48, 4.1.2.5
   glycine + acetaldehyde ⇌ L-threonine zwitterion  (intracellular)
   Genes: P700755_000504

10. L-threonine ammonia-lyase (2-oxobutanoate-forming) (MNXR5058_i), EC 4.3.1.19
   NH4(+) + 2-oxobutanoate ⇌ L-threonine zwitterion  (intracellular)
   Genes: P700755_000063

11. O-phospho-L-homoserine phosphate-lyase (adding water;L-threonine-forming) (MNXR5064_i), EC 4.2.3.1, 4.2.99.2
   O-phosphonato-L-homoserine(2-) + H2O ⇌ L-threonine zwitterion + phosphate  (intracellular)
   Genes: P700755_000068

12. Acetyl-CoA:glycine C-acetyltransferase (MNXR2743_i), EC 2.3.1.29, 2.3.1.37
   H(+) + CoA + L-2-amino-3-oxobutanoate ⇌ acetyl-CoA(4-) + glycine  (intracellular)
   Genes: P700755_001965 or P700755_003415

13. glycine:lipoylprotein oxidoreductase (decarboxylating and acceptor-aminomethylating) (MNXR55549_i), EC 1.4.4.2
   CO(2) + S(8)-aminomethyldihydrolipoylprotein ⇌ glycine + lipoylprotein  (intracellular)
   Genes: P700755_002528

14. dihydrolipoylprotein:NAD+ oxidoreductase (MNXR2572_i), EC 1.8.1.4
   H(+) + NADH(2-) + lipoylprotein ⇌ dihydrolipoylprotein + NAD(+)  (intracellular)
   Genes: P700755_003260 or P700755_003352

15. S-aminomethyldihydrolipoylprotein:(6S)-tetrahydrofolate aminomethyltransferase (ammonia-forming) (MNXR55550_i), EC 2.1.2.10
   NH4(+) + dihydrolipoylprotein + (6R)-5,10-methylenetetrahydrofolate ⇌ (6S)-5,6,7,8-tetrahydrofolate + S(8)-aminomethyldihydrolipoylprotein  (intracellular)
   Genes: P700755_000191 or P700755_000499

16. 3-Phospho-D-glycerate:NAD+ 2-oxidoreductase (MNXR4184_i), EC 1.1.1.95
   H(+) + NADH(2-) + 3-phospho-hydroxypyruvate ⇌ 3-phospho-D-glycerate + NAD(+)  (intracellular)
   Genes: P700755_001066 or P700755_001319 or P700755_003849

17. 2-Phospho-D-glycerate 2,3-phosphomutase (MNXR4195_i), EC 5.4.2.1, 5.4.2.4
   3-phospho-D-glycerate ⇌ 2-phospho-D-glycerate  (intracellular)
   Genes: P700755_000607

18. ATP:(R)-glycerate 3-phosphotransferase (MNXR2756_i), EC 2.7.1.31
   H(+) + 3-phospho-D-glycerate + ADP ⇌ D-glycerate + ATP  (intracellular)
   Genes: P700755_001194

19. D-Glycerate:NAD+ 2-oxidoreductase (MNXR2769_i), EC 1.1.1.26, 1.1.1.29, 1.1.1.79, 1.1.1.81
   H(+) + NADH(2-) + 3-hydroxypyruvate ⇌ D-glycerate + NAD(+)  (intracellular)
   Genes: P700755_003113

20. D-Glycerate:NADP+ 2-oxidoreductase (MNXR3016_i), EC 1.1.1.79, 1.1.1.81, 1.1.1.92
   H(+) + 3-hydroxypyruvate + NADPH ⇌ D-glycerate + NADP(+)  (intracellular)
   Genes: P700755_003113

21. L-Aspartate-4-semialdehyde:NADP+ oxidoreductase (phosphorylating) (MNXR832_i), EC 1.2.1.11
   H(+) + 4-phosphonato-L-aspartic acid(2-) + NADPH ⇌ L-aspartate 4-semialdehyde + NADP(+) + phosphate  (intracellular)
   Genes: P700755_002020

22. L-Homoserine:NAD+ oxidoreductase (MNXR3044_i), EC 1.1.1.3
   H(+) + NADH(2-) + L-aspartate 4-semialdehyde ⇌ L-homoserine zwitterion + NAD(+)  (intracellular)
   Genes: P700755_000070 or P700755_001338

23. ATP:L-homoserine O-phosphotransferase (MNXR3047_i), EC 2.7.1.39
   H(+) + O-phosphonato-L-homoserine(2-) + ADP ⇌ ATP + L-homoserine zwitterion  (intracellular)
   Genes: P700755_000069

24. L-homoserine:NADP+ oxidoreductase (MNXR3045_i), EC 1.1.1.3
   H(+) + L-aspartate 4-semialdehyde + NADPH ⇌ L-homoserine zwitterion + NADP(+)  (intracellular)
   Genes: P700755_000070 or P700755_001338

25. ATP:L-aspartate 4-phosphotransferase (MNXR861_i), EC 2.7.2.4
   ATP + L-aspartate(1-) ⇌ 4-phosphonato-L-aspartic acid(2-) + ADP  (intracellular)
   Genes: P700755_000070 or P700755_002469

26. 3-Phosphoserine:2-oxoglutarate aminotransferase (MNXR32268_i), EC 2.6.1.52
   2-oxoglutarate + O-phospho-L-serine ⇌ 3-phospho-hydroxypyruvate + L-glutamate  (intracellular)
   Genes: P700755_003848

27. aminoacetone:oxygen oxidoreductase(deaminating) (MNXR314_i), EC 1.4.3.21, 1.4.3.4
   NH4(+) + hydrogen peroxide + methylglyoxal ⇌ ammonioacetone + H2O + dioxygen  (intracellular)
   Genes: P700755_003924